One subsystem of AGORA2 Streptococcus pneumoniae GA41301, a genome-scale metabolic model of Streptococcus pneumoniae GA41301, version 2.01: 23 reactions and 17 genes.

1. 4-amino-4-deoxychorismate synthase, EC 2.6.1.85
   chorismate + L-glutamine => 4-amino-4-deoxychorismate + L-glutamate  (cytosol)
   Genes: 760809.3.1886_21.peg or 760809.3.703_22.peg

2. 4-aminobenzoate synthase, EC 4.1.3.38
   4-amino-4-deoxychorismate => 4-Aminobenzoate + H+ + Pyruvate  (cytosol)
   Genes: 760809.3.703_22.peg

3. dihydropteroate synthase, EC 2.5.1.15
   2-Amino-4-hydroxy-6-hydroxymethyl-7,8-dihydropteridine + 4-Aminobenzoate => Dihydropteroate + H2O  (cytosol)
   Genes: SPAR68_RS05270

4. dihydrofolate synthase, EC 6.3.2.12
   ATP + Dihydropteroate + L-glutamate => ADP + 7,8-Dihydrofolate + H+ + phosphate  (cytosol)
   Genes: 760809.3.252_11_19.peg or 760809.3.345_11_19.peg

5. dihydrofolate reductase, EC 1.5.1.3
   7,8-Dihydrofolate + NADP+ <=> Folate + NADPH  (cytosol)
   Genes: SPAR68_RS11090

6. Dihydrofolate Reductase, EC 1.5.1.3
   7,8-Dihydrofolate + H+ + NADPH <=> NADP+ + 5,6,7,8-Tetrahydrofolate  (cytosol)
   Genes: 760809.3.1609_12.peg

7. TetrahydrofolateL-glutamate gamma-ligase (ADP-forming), EC 6.3.2.17
   ATP + L-glutamate + 5,6,7,8-Tetrahydrofolate => ADP + H+ + phosphate + Tetrahydrofolyl-[Glu](2)  (cytosol)
   Genes: 760809.3.252_11_19.peg or 760809.3.345_11_19.peg

8. Formate-Tetrahydrofolate Ligase, EC 6.3.2.17
   ATP + Formate + 5,6,7,8-Tetrahydrofolate => 10-Formyltetrahydrofolate + ADP + phosphate  (cytosol)
   Genes: SPAR68_RS09650

9. Folylpolyglutamate Synthetase (10Fthf), EC 6.3.2.17
   10-Formyltetrahydrofolate + ATP + 4 L-glutamate => 10-formyltetrahydrofolate-[Glu](5) + ADP + 3 H2O + H+ + phosphate  (cytosol)
   Genes: (SPAR68_RS05275 or SPAR68_RS04815) and (SPAR68_RS04815 or SPAR68_RS05275)

10. Methenyltetrahydrofolate Cyclohydrolase, EC 3.5.4.9
   H2O + 5,10-Methenyltetrahydrofolate <=> 10-Formyltetrahydrofolate + H+  (cytosol)
   Genes: SPAR68_RS09650 or (SPAR68_RS07555 and SPAR68_RS07555)

11. dihydropteroate synthase, EC 2.5.1.15
   2-Amino-4-hydroxy-6-hydroxymethyl-7,8-dihydropteridine diphosphate + 4-Aminobenzoate => Dihydropteroate + Diphosphate  (cytosol)
   Genes: 760809.3.344.peg

12. Meso-diaminopimelate D-dehydrogenase, EC 1.4.1.16
   meso-2,6-Diaminoheptanedioate + H2O + NADP+ <=> H+ + L-2-Amino-6-oxopimelate + NADPH + Ammonium  (cytosol)
   Genes: 760809.3.2056.peg

13. Dihydroneopterin triphosphate pyrophosphatase, EC 3.6.1.-
   7,8-dihydroneopterin 3-triphosphate(4-) + H2O => Dihydroneopterin monophosphate + H+ + Diphosphate  (cytosol)

14. Dihydroneopterin monophosphate dephosphorylase, EC 3.6.1.-
   Dihydroneopterin monophosphate + H2O => Dihydroneopterin + phosphate  (cytosol)

15. dihydroneopterin aldolase, EC 4.1.2.25
   Dihydroneopterin => 2-Amino-4-hydroxy-6-hydroxymethyl-7,8-dihydropteridine + glycolaldehyde  (cytosol)
   Genes: 760809.3.347_7.peg

16. 2-amino-4-hydroxy-6-hydroxymethyldihydropteridine diphosphokinase, EC 2.7.6.3
   2-Amino-4-hydroxy-6-hydroxymethyl-7,8-dihydropteridine + ATP => 2-Amino-4-hydroxy-6-hydroxymethyl-7,8-dihydropteridine diphosphate + AMP + H+  (cytosol)
   Genes: 760809.3.347_7.peg

17. 5-Formethyltetrahydrofolate Cyclo-Ligase, EC 6.3.3.2
   5-formyltetrahydrofolate(2-) + ATP => ADP + 5,10-Methenyltetrahydrofolate + phosphate  (cytosol)
   Genes: SPAR68_RS13895

18. Methylenetetrahydrofolate Dehydrogenase (NADP), EC 1.5.1.5
   5,10-Methylenetetrahydrofolate + NADP+ <=> 5,10-Methenyltetrahydrofolate + NADPH  (cytosol)
   Genes: SPAR68_RS07555 and SPAR68_RS07555

19. methylenetetrahydrofolate reductase NADPH2, EC 1.5.1.20
   5-Methyltetrahydrofolate + NADP+ <=> 2 H+ + 5,10-Methylenetetrahydrofolate + NADPH  (cytosol)
   Genes: SPAR68_RS06540

20. GTP 7, 8-8, 9-Dihydrolase, EC 3.5.4.16
   GTP + H2O => Formamidopyrimidine nucleoside triphosphate  (cytosol)
   Genes: SPAR68_RS05280

21. Formamidopyrimidine Nucleoside Triphosphate 7, 8-8, 9-Dihydrolase, EC 3.5.4.16
   Formamidopyrimidine nucleoside triphosphate + H2O => 2,5-Diaminopyrimidine nucleoside triphosphate + Formate + H+  (cytosol)
   Genes: SPAR68_RS05280

22. GTP 7, 8-8, 9-Dihydrolase, EC 3.5.4.16
   2,5-Diaminopyrimidine nucleoside triphosphate => 2,5-Diamino-6-(5-triphosphoryl-3,4-trihydroxy-2-oxopentyl)- amino-4-oxopyrimidine  (cytosol)
   Genes: SPAR68_RS05280

23. 2-Amino-4-Hydroxy-6- (Erythro-1, 2, 3-Trihydroxypropyl) Dihydropteridine Triphosphate 7, 8-8, 9-Dihydrolase, EC 3.5.4.16
   7,8-dihydroneopterin 3-triphosphate(4-) + H2O => 2,5-Diamino-6-(5-triphosphoryl-3,4-trihydroxy-2-oxopentyl)- amino-4-oxopyrimidine  (cytosol)
   Genes: SPAR68_RS05280

Subsystem: Folate metabolism